Cellulomonas_SEED_model (itsamit/GCM): Valine, leucine and isoleucine biosynthesis
Organism: an organism or community that the file does not name
8 reactions and 7 genes.
The model file names no subsystems; reactions are grouped by the subsystem or pathway that their identifiers have in BiGG, VMH, KEGG or MetaCyc, so a group may be only a fragment of its pathway.

reaction | equation | compartment | EC | gene rule | PMID
rxn00904_c0: L-Valine:pyruvate aminotransferase | Pyruvate + L-Valine <=> L-Alanine + 3-Methyl-2-oxobutanoate | cytosol_0 | 2.6.1.66 | fig|6666666.1000126.peg.3007 | -
rxn00902_c0: acetyl CoA 3 methyl 2 oxobutanoate C acetyltransferase thioester hydrolysing carboxymethyl forming | H2O + Acetyl-CoA + 3-Methyl-2-oxobutanoate => CoA + H+ + 2-Isopropylmalate | cytosol_0 | 2.3.3.13, 4.1.3.12 | fig|6666666.1000126.peg.1395 | -
rxn02789_c0: 2-Isopropylmalate hydro-lyase | 2-Isopropylmalate <=> H2O + 2-Isopropylmaleate | cytosol_0 | 4.2.1.33 | fig|6666666.1000126.peg.1585 or fig|6666666.1000126.peg.1586 or (fig|6666666.1000126.peg.1585 and fig|6666666.1000126.peg.1586) | -
rxn02811_c0: 3-Isopropylmalate hydro-lyase | 3-Isopropylmalate <=> H2O + 2-Isopropylmaleate | cytosol_0 | 4.2.1.33 | fig|6666666.1000126.peg.1585 or fig|6666666.1000126.peg.1586 or (fig|6666666.1000126.peg.1585 and fig|6666666.1000126.peg.1586) | -
rxn03062_c0: 3-Isopropylmalate:NAD+ oxidoreductase | NAD + 3-Isopropylmalate <=> NADH + H+ + 2-isopropyl-3-oxosuccinate | cytosol_0 | 1.1.1.85 | fig|6666666.1000126.peg.274 or fig|6666666.1000126.peg.274 | -
rxn01208_c0: 2-Oxo-4-methyl-3-carboxypentanoate decarboxylation | H+ + 2-isopropyl-3-oxosuccinate => CO2 + 4MOP | cytosol_0 | - | fig|6666666.1000126.peg.274 | -
rxn03437_c0: 2 3 Dihydroxy 3 methylpentanoate hydro lyase | 2,3-Dihydroxy-3-methylvalerate => H2O + 3MOP | cytosol_0 | 4.2.1.9 | fig|6666666.1000126.peg.263 or fig|6666666.1000126.peg.259 | -
rxn00735_c0: 2R 3S 3 methylmalate NAD plus oxidoreductase | NADH + CO2 + 2-Oxobutyrate <=> NAD + D-erythro-3-Methylmalate | cytosol_0 | 1.1.1.85 | fig|6666666.1000126.peg.274 | -

Genes: fig|6666666.1000126.peg.1395, fig|6666666.1000126.peg.3007, fig|6666666.1000126.peg.1585, fig|6666666.1000126.peg.1586, fig|6666666.1000126.peg.274, fig|6666666.1000126.peg.263, fig|6666666.1000126.peg.259